ecModel (SysBioChalmers/EnzymeConstrained_humanModels): Pyrimidine metabolism (part 1 of 2)
Organism: Homo sapiens
408 reactions and 77 genes.

1. HMR_8637
   cytosine + H2O => NH3 + uracil  (cytosol)

2. HMR_4343, EC 2.4.2.9
   PRPP + uracil => PPi + UMP  (cytosol)
   Genes: UPRT

3. (arm) (arm_HMR_3970)
   H2O + UMP => pmet_HMR_3970  (cytosol)
   Genes: NT5C2 or NT5C1A or NT5C3A or NT5C or NT5E or NT5C3B or NT5C1B or NT5M or NT5C1B-RDH14

4. (No1) (HMR_3970No1)
   9.6117e-07 prot_P49902 [extracellular] + pmet_HMR_3970 [cytosol] => Pi [cytosol] + uridine [cytosol]
   Genes: NT5C2

5. (arm) (arm_HMR_3969)
   ITP + uridine => pmet_HMR_3969  (cytosol)
   Genes: UCK1 or UCK2

6. (No1) (HMR_3969No1)
   8.6806e-05 prot_Q9HA47 [extracellular] + pmet_HMR_3969 [cytosol] => H+ [cytosol] + IDP [cytosol] + UMP [cytosol]
   Genes: UCK1

7. (reversible) (No1) (HMR_4008_REVNo1)
   ATP [cytosol] + UMP [cytosol] + 1.4775e-06 prot_P30085 [extracellular] => ADP [cytosol] + UDP [cytosol]
   Genes: CMPK1

8. (No2) (HMR_3969No2)
   8.6806e-05 prot_Q9BZX2 [extracellular] + pmet_HMR_3969 [cytosol] => H+ [cytosol] + IDP [cytosol] + UMP [cytosol]
   Genes: UCK2

9. (arm) (arm_HMR_4579)
   Pi + uridine => pmet_HMR_4579  (cytosol)
   Genes: UPP2 or UPP1

10. (No1) (HMR_4579No1)
   pmet_HMR_4579 [cytosol] + 7.7375e-06 prot_O95045 [extracellular] => ribose-1-phosphate [cytosol] + uracil [cytosol]
   Genes: UPP2

11. (reversible) (arm) (arm_HMR_4579_REV)
   ribose-1-phosphate + uracil => pmet_HMR_4579_REV  (cytosol)
   Genes: UPP2 or UPP1

12. (reversible) (No1) (HMR_4579_REVNo1)
   6.5591e-05 prot_O95045 [extracellular] + pmet_HMR_4579_REV [cytosol] => Pi [cytosol] + uridine [cytosol]
   Genes: UPP2

13. (arm) (arm_HMR_5299)
   ATP + uridine => pmet_HMR_5299  (cytosol)
   Genes: UCK1 or UCK2 or UCKL1

14. (No1) (HMR_5299No1)
   8.6806e-05 prot_Q9HA47 [extracellular] + pmet_HMR_5299 [cytosol] => ADP [cytosol] + H+ [cytosol] + UMP [cytosol]
   Genes: UCK1

15. (No2) (HMR_5299No2)
   8.6806e-05 prot_Q9BZX2 [extracellular] + pmet_HMR_5299 [cytosol] => ADP [cytosol] + H+ [cytosol] + UMP [cytosol]
   Genes: UCK2

16. (No3) (HMR_5299No3)
   8.6806e-05 prot_Q9NWZ5 [extracellular] + pmet_HMR_5299 [cytosol] => ADP [cytosol] + H+ [cytosol] + UMP [cytosol]
   Genes: UCKL1

17. (arm) (arm_HMR_5352)
   dUTP + uridine => pmet_HMR_5352  (cytosol)
   Genes: UCK1 or UCK2 or UCKL1

18. (No1) (HMR_5352No1)
   8.6806e-05 prot_Q9HA47 [extracellular] + pmet_HMR_5352 [cytosol] => dUDP [cytosol] + H+ [cytosol] + UMP [cytosol]
   Genes: UCK1

19. (reversible) (arm) (arm_HMR_4673_REV)
   ATP + dUDP => pmet_HMR_4673_REV  (cytosol)
   Genes: NME1-NME2 or NME3 or NME4 or NME5 or NME7 or NME6 or NME1 or NME2

20. (reversible) (No1) (HMR_4673_REVNo1)
   1.0522e-06 prot_Q13232 [extracellular] + pmet_HMR_4673_REV [cytosol] => ADP [cytosol] + dUTP [cytosol]
   Genes: NME3

21. DUTP Diphosphatase (DUTPDP), EC 3.6.1.-, 3.6.1.23, 3.6.1.9
   dUTP + H2O => dUMP + H+ + PPi  (cytosol)

22. (arm) (arm_HMR_4642)
   dUMP + H2O => pmet_HMR_4642  (cytosol)
   Genes: NT5C or NT5M

23. (No1) (HMR_4642No1)
   2.8607e-07 prot_Q8TCD5 [extracellular] + pmet_HMR_4642 [cytosol] => deoxyuridine [cytosol] + Pi [cytosol]
   Genes: NT5C

24. (No1) (HMR_6623No1)
   deoxyuridine [cytosol] + dGTP [cytosol] + 5.2411e-05 prot_P04183 [extracellular] => dGDP [cytosol] + dUMP [cytosol] + H+ [cytosol]
   Genes: TK1

25. (No1) (HMR_4644No1)
   5,10-methylene-THF [cytosol] + dUMP [cytosol] + 5.787e-06 prot_P04818 [extracellular] => dihydrofolate [cytosol] + dTMP [cytosol]
   Genes: TYMS

26. (reversible) (No1) (HMR_4644_REVNo1)
   dihydrofolate [cytosol] + dTMP [cytosol] + 5.787e-06 prot_P04818 [extracellular] => 5,10-methylene-THF [cytosol] + dUMP [cytosol]
   Genes: TYMS

27. (arm) (arm_HMR_4056)
   dTMP + H2O => pmet_HMR_4056  (cytosol)
   Genes: ACP3 or NT5C2 or NT5C1A or NT5C3A or NT5C or NT5E or NT5C3B or RBAK or NT5C1B or NT5M or NT5C1B-RDH14

28. (No1) (HMR_4056No1)
   9.6117e-07 prot_P15309 [extracellular] + pmet_HMR_4056 [cytosol] => Pi [cytosol] + thymidine [cytosol]
   Genes: ACP3

29. (reversible) (arm) (arm_HMR_4485_REV)
   Pi + thymidine => pmet_HMR_4485_REV  (cytosol)
   Genes: TYMP or PNP

30. (reversible) (No1) (HMR_4485_REVNo1)
   3.3875e-05 prot_P19971 [extracellular] + pmet_HMR_4485_REV [cytosol] => 2-deoxy-D-ribose-1-phosphate [cytosol] + thymine [cytosol]
   Genes: TYMP

31. HMR_8072
   2-deoxy-D-ribose-1-phosphate + H2O => deoxyribose + Pi  (cytosol)

32. (arm) (arm_HMR_4485)
   2-deoxy-D-ribose-1-phosphate + thymine => pmet_HMR_4485  (cytosol)
   Genes: TYMP or PNP

33. (No1) (HMR_4485No1)
   3.3875e-05 prot_P19971 [extracellular] + pmet_HMR_4485 [cytosol] => Pi [cytosol] + thymidine [cytosol]
   Genes: TYMP

34. (No2) (HMR_4485No2)
   2.5253e-06 prot_P00491 [extracellular] + pmet_HMR_4485 [cytosol] => Pi [cytosol] + thymidine [cytosol]
   Genes: PNP

35. (No1) (HMR_4470No1)
   H+ [cytosol] + NADH [cytosol] + thymine [cytosol] + 0.00024958 prot_Q12882 [extracellular] => dihydrothymine [cytosol] + NAD+ [cytosol]
   Genes: DPYD

36. (No1) (HMR_4736No1)
   dihydrothymine [cytosol] + H2O [cytosol] + 6.1728e-07 prot_Q14117 [extracellular] => 3-ureidoisobutyrate [cytosol] + H+ [cytosol]
   Genes: DPYS

37. (No1) (HMR_4819No1)
   3-ureidoisobutyrate [cytosol] + H+ [cytosol] + H2O [cytosol] + 0.0013694 prot_Q9UBR1 [extracellular] => CO2 [cytosol] + D-3-amino-isobutanoate [cytosol] + NH3 [cytosol]
   Genes: UPB1

38. Beta-Ureidopropionase (D-3-Amino-Isobutanoate Forming) (No1) (BUP2No1)
   3-ureidoisobutyrate [cytosol] + 2 H+ [cytosol] + H2O [cytosol] + 0.0013694 prot_Q9UBR1 [extracellular] => CO2 [cytosol] + D-3-amino-isobutanoate [cytosol] + NH4+ [cytosol]
   Genes: UPB1

39. (No1) (HMR_4472No1)
   H+ [cytosol] + NADPH [cytosol] + thymine [cytosol] + 0.00024958 prot_Q12882 [extracellular] => dihydrothymine [cytosol] + NADP+ [cytosol]
   Genes: DPYD

40. (reversible) (No2) (HMR_4485_REVNo2)
   2.5253e-06 prot_P00491 [extracellular] + pmet_HMR_4485_REV [cytosol] => 2-deoxy-D-ribose-1-phosphate [cytosol] + thymine [cytosol]
   Genes: PNP

41. (No2) (HMR_4056No2)
   9.6117e-07 prot_P49902 [extracellular] + pmet_HMR_4056 [cytosol] => Pi [cytosol] + thymidine [cytosol]
   Genes: NT5C2

42. (No3) (HMR_4056No3)
   9.6117e-07 prot_Q9BXI3 [extracellular] + pmet_HMR_4056 [cytosol] => Pi [cytosol] + thymidine [cytosol]
   Genes: NT5C1A

43. (No4) (HMR_4056No4)
   9.6117e-07 prot_Q9H0P0 [extracellular] + pmet_HMR_4056 [cytosol] => Pi [cytosol] + thymidine [cytosol]
   Genes: NT5C3A

44. (No5) (HMR_4056No5)
   4.5687e-05 prot_Q8TCD5 [extracellular] + pmet_HMR_4056 [cytosol] => Pi [cytosol] + thymidine [cytosol]
   Genes: NT5C

45. (No6) (HMR_4056No6)
   9.6117e-07 prot_P21589 [extracellular] + pmet_HMR_4056 [cytosol] => Pi [cytosol] + thymidine [cytosol]
   Genes: NT5E

46. (No7) (HMR_4056No7)
   9.6117e-07 prot_Q969T7 [extracellular] + pmet_HMR_4056 [cytosol] => Pi [cytosol] + thymidine [cytosol]
   Genes: NT5C3B

47. (No8) (HMR_4056No8)
   9.6117e-07 prot_Q9NYW8 [extracellular] + pmet_HMR_4056 [cytosol] => Pi [cytosol] + thymidine [cytosol]
   Genes: RBAK

48. (No9) (HMR_4056No9)
   9.6117e-07 prot_Q96P26 [extracellular] + pmet_HMR_4056 [cytosol] => Pi [cytosol] + thymidine [cytosol]
   Genes: NT5C1B

49. (No10) (HMR_4056No10)
   4.5687e-05 prot_Q9NPB1 [extracellular] + pmet_HMR_4056 [cytosol] => Pi [cytosol] + thymidine [cytosol]
   Genes: NT5M

50. (reversible) (No1) (HMR_4637_REVNo1)
   ATP [cytosol] + dTMP [cytosol] + 9.2593e-05 prot_P23919 [extracellular] => ADP [cytosol] + dTDP [cytosol]
   Genes: DTYMK

51. (No1) (HMR_4637No1)
   ADP [cytosol] + dTDP [cytosol] + 5.787e-05 prot_P23919 [extracellular] => ATP [cytosol] + dTMP [cytosol]
   Genes: DTYMK

52. (arm) (arm_HMR_6627)
   dTDP + H+ + PEP => pmet_HMR_6627  (cytosol)
   Genes: PKM or PKLR or ENSG00000262785

53. (No1) (HMR_6627No1)
   2.3501e-07 prot_P14618 [extracellular] + pmet_HMR_6627 [cytosol] => dTTP [cytosol] + pyruvate [cytosol]
   Genes: PKM

54. (arm) (arm_HMR_6614)
   dADP + dTTP => pmet_HMR_6614  (cytosol)
   Genes: NME1-NME2 or NME3 or NME4 or NME5 or NME7 or NME6 or NME1 or NME2

55. (No1) (HMR_6614No1)
   1.9841e-07 prot_Q13232 [extracellular] + pmet_HMR_6614 [cytosol] => dATP [cytosol] + dTDP [cytosol]
   Genes: NME3

56. (reversible) (arm) (arm_HMR_6614_REV)
   dATP + dTDP => pmet_HMR_6614_REV  (cytosol)
   Genes: NME1-NME2 or NME3 or NME4 or NME5 or NME7 or NME6 or NME1 or NME2

57. (reversible) (No1) (HMR_6614_REVNo1)
   2.0886e-05 prot_Q13232 [extracellular] + pmet_HMR_6614_REV [cytosol] => dADP [cytosol] + dTTP [cytosol]
   Genes: NME3

58. (arm) (arm_HMR_4635)
   ADP + dTTP => pmet_HMR_4635  (cytosol)
   Genes: NME1-NME2 or NME3 or NME4 or NME5 or NME7 or NME6 or NME1 or NME2

59. (No1) (HMR_4635No1)
   1.9841e-07 prot_Q13232 [extracellular] + pmet_HMR_4635 [cytosol] => ATP [cytosol] + dTDP [cytosol]
   Genes: NME3

60. (reversible) (arm) (arm_HMR_4635_REV)
   ATP + dTDP => pmet_HMR_4635_REV  (cytosol)
   Genes: NME1-NME2 or NME3 or NME4 or NME5 or NME7 or NME6 or NME1 or NME2

61. (reversible) (No1) (HMR_4635_REVNo1)
   2.0886e-05 prot_Q13232 [extracellular] + pmet_HMR_4635_REV [cytosol] => ADP [cytosol] + dTTP [cytosol]
   Genes: NME3

62. (reversible) (arm) (arm_HMR_6627_REV)
   dTTP + pyruvate => pmet_HMR_6627_REV  (cytosol)
   Genes: PKM or PKLR or ENSG00000262785

63. (reversible) (No1) (HMR_6627_REVNo1)
   2.3501e-07 prot_P14618 [extracellular] + pmet_HMR_6627_REV [cytosol] => dTDP [cytosol] + H+ [cytosol] + PEP [cytosol]
   Genes: PKM

64. (arm) (arm_HMR_4210)
   H+ + PEP + UDP => pmet_HMR_4210  (cytosol)
   Genes: PKM or PKLR or ENSG00000262785

65. (No1) (HMR_4210No1)
   2.3501e-07 prot_P14618 [extracellular] + pmet_HMR_4210 [cytosol] => pyruvate [cytosol] + UTP [cytosol]
   Genes: PKM

66. (arm) (arm_HMR_4006)
   ADP + UTP => pmet_HMR_4006  (cytosol)
   Genes: NME1-NME2 or NME3 or NME4 or NME5 or NME7 or NME6 or NME1 or NME2

67. (No1) (HMR_4006No1)
   1.9841e-07 prot_Q13232 [extracellular] + pmet_HMR_4006 [cytosol] => ATP [cytosol] + UDP [cytosol]
   Genes: NME3

68. (No2) (HMR_4006No2)
   1.9841e-07 prot_O00746 [extracellular] + pmet_HMR_4006 [cytosol] => ATP [cytosol] + UDP [cytosol]
   Genes: NME4

69. (No3) (HMR_4006No3)
   1.9841e-07 prot_P56597 [extracellular] + pmet_HMR_4006 [cytosol] => ATP [cytosol] + UDP [cytosol]
   Genes: NME5

70. (No4) (HMR_4006No4)
   1.9841e-07 prot_Q9Y5B8 [extracellular] + pmet_HMR_4006 [cytosol] => ATP [cytosol] + UDP [cytosol]
   Genes: NME7

71. (No5) (HMR_4006No5)
   1.9841e-07 prot_O75414 [extracellular] + pmet_HMR_4006 [cytosol] => ATP [cytosol] + UDP [cytosol]
   Genes: NME6

72. (No6) (HMR_4006No6)
   1.9841e-07 prot_P15531 [extracellular] + pmet_HMR_4006 [cytosol] => ATP [cytosol] + UDP [cytosol]
   Genes: NME1

73. (No7) (HMR_4006No7)
   1.9841e-07 prot_P22392 [extracellular] + pmet_HMR_4006 [cytosol] => ATP [cytosol] + UDP [cytosol]
   Genes: NME2

74. (arm) (arm_HMR_4032)
   ATP + NH3 + UTP => pmet_HMR_4032  (cytosol)
   Genes: CTPS2 or CTPS1

75. (No1) (HMR_4032No1)
   pmet_HMR_4032 [cytosol] + 1.9841e-05 prot_Q9NRF8 [extracellular] => ADP [cytosol] + CTP [cytosol] + H+ [cytosol] + Pi [cytosol]
   Genes: CTPS2

76. (arm) (arm_HMR_4028)
   ADP + CTP => pmet_HMR_4028  (cytosol)
   Genes: NME1-NME2 or NME3 or NME4 or NME5 or NME7 or NME6 or NME1 or NME2

77. (No1) (HMR_4028No1)
   1.213e-06 prot_Q13232 [extracellular] + pmet_HMR_4028 [cytosol] => ATP [cytosol] + CDP [cytosol]
   Genes: NME3

78. (reversible) (arm) (arm_HMR_4028_REV)
   ATP + CDP => pmet_HMR_4028_REV  (cytosol)
   Genes: NME1-NME2 or NME3 or NME4 or NME5 or NME7 or NME6 or NME1 or NME2

79. (reversible) (No1) (HMR_4028_REVNo1)
   1.0522e-06 prot_Q13232 [extracellular] + pmet_HMR_4028_REV [cytosol] => ADP [cytosol] + CTP [cytosol]
   Genes: NME3

80. (reversible) (No2) (HMR_4028_REVNo2)
   1.0522e-06 prot_O00746 [extracellular] + pmet_HMR_4028_REV [cytosol] => ADP [cytosol] + CTP [cytosol]
   Genes: NME4

81. (reversible) (No3) (HMR_4028_REVNo3)
   1.0522e-06 prot_P56597 [extracellular] + pmet_HMR_4028_REV [cytosol] => ADP [cytosol] + CTP [cytosol]
   Genes: NME5

82. (reversible) (No4) (HMR_4028_REVNo4)
   1.0522e-06 prot_Q9Y5B8 [extracellular] + pmet_HMR_4028_REV [cytosol] => ADP [cytosol] + CTP [cytosol]
   Genes: NME7

83. (reversible) (No5) (HMR_4028_REVNo5)
   1.0522e-06 prot_O75414 [extracellular] + pmet_HMR_4028_REV [cytosol] => ADP [cytosol] + CTP [cytosol]
   Genes: NME6

84. (reversible) (No6) (HMR_4028_REVNo6)
   1.0522e-06 prot_P15531 [extracellular] + pmet_HMR_4028_REV [cytosol] => ADP [cytosol] + CTP [cytosol]
   Genes: NME1

85. (reversible) (No7) (HMR_4028_REVNo7)
   1.0522e-06 prot_P22392 [extracellular] + pmet_HMR_4028_REV [cytosol] => ADP [cytosol] + CTP [cytosol]
   Genes: NME2

86. (No2) (HMR_4028No2)
   1.213e-06 prot_O00746 [extracellular] + pmet_HMR_4028 [cytosol] => ATP [cytosol] + CDP [cytosol]
   Genes: NME4

87. (No3) (HMR_4028No3)
   1.213e-06 prot_P56597 [extracellular] + pmet_HMR_4028 [cytosol] => ATP [cytosol] + CDP [cytosol]
   Genes: NME5

88. (No4) (HMR_4028No4)
   1.213e-06 prot_Q9Y5B8 [extracellular] + pmet_HMR_4028 [cytosol] => ATP [cytosol] + CDP [cytosol]
   Genes: NME7

89. (No5) (HMR_4028No5)
   1.213e-06 prot_O75414 [extracellular] + pmet_HMR_4028 [cytosol] => ATP [cytosol] + CDP [cytosol]
   Genes: NME6

90. (No6) (HMR_4028No6)
   1.213e-06 prot_P15531 [extracellular] + pmet_HMR_4028 [cytosol] => ATP [cytosol] + CDP [cytosol]
   Genes: NME1

91. (No7) (HMR_4028No7)
   1.213e-06 prot_P22392 [extracellular] + pmet_HMR_4028 [cytosol] => ATP [cytosol] + CDP [cytosol]
   Genes: NME2

92. (No2) (HMR_4032No2)
   pmet_HMR_4032 [cytosol] + 1.9841e-05 prot_P17812 [extracellular] => ADP [cytosol] + CTP [cytosol] + H+ [cytosol] + Pi [cytosol]
   Genes: CTPS1

93. (arm) (arm_HMR_4194)
   ATP + glutamine + H2O + UTP => pmet_HMR_4194  (cytosol)
   Genes: CTPS2 or CTPS1

94. (No1) (HMR_4194No1)
   1.9841e-05 prot_Q9NRF8 [extracellular] + pmet_HMR_4194 [cytosol] => ADP [cytosol] + CTP [cytosol] + glutamate [cytosol] + 2 H+ [cytosol] + Pi [cytosol]
   Genes: CTPS2

95. (No2) (HMR_4194No2)
   1.9841e-05 prot_P17812 [extracellular] + pmet_HMR_4194 [cytosol] => ADP [cytosol] + CTP [cytosol] + glutamate [cytosol] + 2 H+ [cytosol] + Pi [cytosol]
   Genes: CTPS1

96. (No2) (HMR_4210No2)
   2.3501e-07 prot_P30613 [extracellular] + pmet_HMR_4210 [cytosol] => pyruvate [cytosol] + UTP [cytosol]
   Genes: PKLR

97. (reversible) (No2) (HMR_6627_REVNo2)
   2.3501e-07 prot_P30613 [extracellular] + pmet_HMR_6627_REV [cytosol] => dTDP [cytosol] + H+ [cytosol] + PEP [cytosol]
   Genes: PKLR

98. (reversible) (No2) (HMR_4635_REVNo2)
   2.0886e-05 prot_O00746 [extracellular] + pmet_HMR_4635_REV [cytosol] => ADP [cytosol] + dTTP [cytosol]
   Genes: NME4

99. (reversible) (No3) (HMR_4635_REVNo3)
   2.0886e-05 prot_P56597 [extracellular] + pmet_HMR_4635_REV [cytosol] => ADP [cytosol] + dTTP [cytosol]
   Genes: NME5

100. (reversible) (No4) (HMR_4635_REVNo4)
   2.0886e-05 prot_Q9Y5B8 [extracellular] + pmet_HMR_4635_REV [cytosol] => ADP [cytosol] + dTTP [cytosol]
   Genes: NME7

101. (reversible) (No5) (HMR_4635_REVNo5)
   2.0886e-05 prot_O75414 [extracellular] + pmet_HMR_4635_REV [cytosol] => ADP [cytosol] + dTTP [cytosol]
   Genes: NME6

102. (reversible) (No6) (HMR_4635_REVNo6)
   2.0886e-05 prot_P15531 [extracellular] + pmet_HMR_4635_REV [cytosol] => ADP [cytosol] + dTTP [cytosol]
   Genes: NME1

103. (reversible) (No7) (HMR_4635_REVNo7)
   2.0886e-05 prot_P22392 [extracellular] + pmet_HMR_4635_REV [cytosol] => ADP [cytosol] + dTTP [cytosol]
   Genes: NME2

104. (No2) (HMR_4635No2)
   1.9841e-07 prot_O00746 [extracellular] + pmet_HMR_4635 [cytosol] => ATP [cytosol] + dTDP [cytosol]
   Genes: NME4

105. (No3) (HMR_4635No3)
   1.9841e-07 prot_P56597 [extracellular] + pmet_HMR_4635 [cytosol] => ATP [cytosol] + dTDP [cytosol]
   Genes: NME5

106. (No4) (HMR_4635No4)
   1.9841e-07 prot_Q9Y5B8 [extracellular] + pmet_HMR_4635 [cytosol] => ATP [cytosol] + dTDP [cytosol]
   Genes: NME7

107. (No5) (HMR_4635No5)
   1.9841e-07 prot_O75414 [extracellular] + pmet_HMR_4635 [cytosol] => ATP [cytosol] + dTDP [cytosol]
   Genes: NME6

108. (No6) (HMR_4635No6)
   1.9841e-07 prot_P15531 [extracellular] + pmet_HMR_4635 [cytosol] => ATP [cytosol] + dTDP [cytosol]
   Genes: NME1

109. (No7) (HMR_4635No7)
   1.9841e-07 prot_P22392 [extracellular] + pmet_HMR_4635 [cytosol] => ATP [cytosol] + dTDP [cytosol]
   Genes: NME2

110. (reversible) (No2) (HMR_6614_REVNo2)
   2.0886e-05 prot_O00746 [extracellular] + pmet_HMR_6614_REV [cytosol] => dADP [cytosol] + dTTP [cytosol]
   Genes: NME4

111. (reversible) (No3) (HMR_6614_REVNo3)
   2.0886e-05 prot_P56597 [extracellular] + pmet_HMR_6614_REV [cytosol] => dADP [cytosol] + dTTP [cytosol]
   Genes: NME5

112. (reversible) (No4) (HMR_6614_REVNo4)
   2.0886e-05 prot_Q9Y5B8 [extracellular] + pmet_HMR_6614_REV [cytosol] => dADP [cytosol] + dTTP [cytosol]
   Genes: NME7

113. (reversible) (No5) (HMR_6614_REVNo5)
   2.0886e-05 prot_O75414 [extracellular] + pmet_HMR_6614_REV [cytosol] => dADP [cytosol] + dTTP [cytosol]
   Genes: NME6

114. (reversible) (No6) (HMR_6614_REVNo6)
   2.0886e-05 prot_P15531 [extracellular] + pmet_HMR_6614_REV [cytosol] => dADP [cytosol] + dTTP [cytosol]
   Genes: NME1

115. (reversible) (No7) (HMR_6614_REVNo7)
   2.0886e-05 prot_P22392 [extracellular] + pmet_HMR_6614_REV [cytosol] => dADP [cytosol] + dTTP [cytosol]
   Genes: NME2

116. (No2) (HMR_6614No2)
   1.9841e-07 prot_O00746 [extracellular] + pmet_HMR_6614 [cytosol] => dATP [cytosol] + dTDP [cytosol]
   Genes: NME4

117. (No3) (HMR_6614No3)
   1.9841e-07 prot_P56597 [extracellular] + pmet_HMR_6614 [cytosol] => dATP [cytosol] + dTDP [cytosol]
   Genes: NME5

118. (No4) (HMR_6614No4)
   1.9841e-07 prot_Q9Y5B8 [extracellular] + pmet_HMR_6614 [cytosol] => dATP [cytosol] + dTDP [cytosol]
   Genes: NME7

119. (No5) (HMR_6614No5)
   1.9841e-07 prot_O75414 [extracellular] + pmet_HMR_6614 [cytosol] => dATP [cytosol] + dTDP [cytosol]
   Genes: NME6

120. (No6) (HMR_6614No6)
   1.9841e-07 prot_P15531 [extracellular] + pmet_HMR_6614 [cytosol] => dATP [cytosol] + dTDP [cytosol]
   Genes: NME1

121. (No7) (HMR_6614No7)
   1.9841e-07 prot_P22392 [extracellular] + pmet_HMR_6614 [cytosol] => dATP [cytosol] + dTDP [cytosol]
   Genes: NME2

122. (No2) (HMR_6627No2)
   2.3501e-07 prot_P30613 [extracellular] + pmet_HMR_6627 [cytosol] => dTTP [cytosol] + pyruvate [cytosol]
   Genes: PKLR

123. (No2) (HMR_4642No2)
   2.8607e-07 prot_Q9NPB1 [extracellular] + pmet_HMR_4642 [cytosol] => deoxyuridine [cytosol] + Pi [cytosol]
   Genes: NT5M

124. (arm) (arm_HMR_4673)
   ADP + dUTP => pmet_HMR_4673  (cytosol)
   Genes: NME1-NME2 or NME3 or NME4 or NME5 or NME7 or NME6 or NME1 or NME2

125. (No1) (HMR_4673No1)
   1.9841e-07 prot_Q13232 [extracellular] + pmet_HMR_4673 [cytosol] => ATP [cytosol] + dUDP [cytosol]
   Genes: NME3

126. (No2) (HMR_4673No2)
   1.9841e-07 prot_O00746 [extracellular] + pmet_HMR_4673 [cytosol] => ATP [cytosol] + dUDP [cytosol]
   Genes: NME4

127. (No3) (HMR_4673No3)
   1.9841e-07 prot_P56597 [extracellular] + pmet_HMR_4673 [cytosol] => ATP [cytosol] + dUDP [cytosol]
   Genes: NME5

128. (No4) (HMR_4673No4)
   1.9841e-07 prot_Q9Y5B8 [extracellular] + pmet_HMR_4673 [cytosol] => ATP [cytosol] + dUDP [cytosol]
   Genes: NME7

129. (No5) (HMR_4673No5)
   1.9841e-07 prot_O75414 [extracellular] + pmet_HMR_4673 [cytosol] => ATP [cytosol] + dUDP [cytosol]
   Genes: NME6

130. (No6) (HMR_4673No6)
   1.9841e-07 prot_P15531 [extracellular] + pmet_HMR_4673 [cytosol] => ATP [cytosol] + dUDP [cytosol]
   Genes: NME1

131. (No7) (HMR_4673No7)
   1.9841e-07 prot_P22392 [extracellular] + pmet_HMR_4673 [cytosol] => ATP [cytosol] + dUDP [cytosol]
   Genes: NME2

132. (arm) (arm_HMR_4676)
   cytidine + dUTP => pmet_HMR_4676  (cytosol)
   Genes: UCK1 or UCK2 or UCKL1

133. (No1) (HMR_4676No1)
   8.6806e-05 prot_Q9HA47 [extracellular] + pmet_HMR_4676 [cytosol] => CMP [cytosol] + dUDP [cytosol] + H+ [cytosol]
   Genes: UCK1

134. (No2) (HMR_4676No2)
   8.6806e-05 prot_Q9BZX2 [extracellular] + pmet_HMR_4676 [cytosol] => CMP [cytosol] + dUDP [cytosol] + H+ [cytosol]
   Genes: UCK2

135. (No3) (HMR_4676No3)
   8.6806e-05 prot_Q9NWZ5 [extracellular] + pmet_HMR_4676 [cytosol] => CMP [cytosol] + dUDP [cytosol] + H+ [cytosol]
   Genes: UCKL1

136. (reversible) (No2) (HMR_4673_REVNo2)
   1.0522e-06 prot_O00746 [extracellular] + pmet_HMR_4673_REV [cytosol] => ADP [cytosol] + dUTP [cytosol]
   Genes: NME4

137. (reversible) (No3) (HMR_4673_REVNo3)
   1.0522e-06 prot_P56597 [extracellular] + pmet_HMR_4673_REV [cytosol] => ADP [cytosol] + dUTP [cytosol]
   Genes: NME5

138. (reversible) (No4) (HMR_4673_REVNo4)
   1.0522e-06 prot_Q9Y5B8 [extracellular] + pmet_HMR_4673_REV [cytosol] => ADP [cytosol] + dUTP [cytosol]
   Genes: NME7

139. (reversible) (No5) (HMR_4673_REVNo5)
   1.0522e-06 prot_O75414 [extracellular] + pmet_HMR_4673_REV [cytosol] => ADP [cytosol] + dUTP [cytosol]
   Genes: NME6

140. (reversible) (No6) (HMR_4673_REVNo6)
   1.0522e-06 prot_P15531 [extracellular] + pmet_HMR_4673_REV [cytosol] => ADP [cytosol] + dUTP [cytosol]
   Genes: NME1

141. (reversible) (No7) (HMR_4673_REVNo7)
   1.0522e-06 prot_P22392 [extracellular] + pmet_HMR_4673_REV [cytosol] => ADP [cytosol] + dUTP [cytosol]
   Genes: NME2

142. (No2) (HMR_5352No2)
   8.6806e-05 prot_Q9BZX2 [extracellular] + pmet_HMR_5352 [cytosol] => dUDP [cytosol] + H+ [cytosol] + UMP [cytosol]
   Genes: UCK2

143. (No3) (HMR_5352No3)
   8.6806e-05 prot_Q9NWZ5 [extracellular] + pmet_HMR_5352 [cytosol] => dUDP [cytosol] + H+ [cytosol] + UMP [cytosol]
   Genes: UCKL1

144. (reversible) (No2) (HMR_4579_REVNo2)
   6.5591e-05 prot_Q16831 [extracellular] + pmet_HMR_4579_REV [cytosol] => Pi [cytosol] + uridine [cytosol]
   Genes: UPP1

145. (reversible) (HMR_7744_REV), EC 4.2.1.70
   ribose-5-phosphate + uracil => H2O + pseudouridine-5-phosphate  (cytosol)
   Genes: RPUSD4

146. HMR_7744, EC 4.2.1.70
   H2O + pseudouridine-5-phosphate => ribose-5-phosphate + uracil  (cytosol)
   Genes: RPUSD4

147. (reversible) (No1) (HMR_4345_REVNo1)
   H+ [cytosol] + NADPH [cytosol] + uracil [cytosol] + 0.00017361 prot_Q12882 [extracellular] => 5,6-Dihydrouracil [cytosol] + NADP+ [cytosol]
   Genes: DPYD

148. (No1) (HMR_4345No1)
   5,6-Dihydrouracil [cytosol] + NADP+ [cytosol] + 0.00069444 prot_Q12882 [extracellular] => H+ [cytosol] + NADPH [cytosol] + uracil [cytosol]
   Genes: DPYD

149. (arm) (arm_HMR_4346)
   5,6-Dihydrouracil + H2O => pmet_HMR_4346  (cytosol)
   Genes: DPYSL2 or DPYSL3 or DPYS

150. (No1) (HMR_4346No1)
   pmet_HMR_4346 [cytosol] + 6.1728e-07 prot_Q16555 [extracellular] => 3-ureidopropionate [cytosol] + H+ [cytosol]
   Genes: DPYSL2

151. (No2) (HMR_4346No2)
   pmet_HMR_4346 [cytosol] + 6.1728e-07 prot_Q14195 [extracellular] => 3-ureidopropionate [cytosol] + H+ [cytosol]
   Genes: DPYSL3

152. (No3) (HMR_4346No3)
   pmet_HMR_4346 [cytosol] + 6.1728e-07 prot_Q14117 [extracellular] => 3-ureidopropionate [cytosol] + H+ [cytosol]
   Genes: DPYS

153. (No2) (HMR_4579No2)
   pmet_HMR_4579 [cytosol] + 7.7375e-06 prot_Q16831 [extracellular] => ribose-1-phosphate [cytosol] + uracil [cytosol]
   Genes: UPP1

154. (No2) (HMR_3970No2)
   9.6117e-07 prot_Q9BXI3 [extracellular] + pmet_HMR_3970 [cytosol] => Pi [cytosol] + uridine [cytosol]
   Genes: NT5C1A

155. (No3) (HMR_3970No3)
   9.6117e-07 prot_Q9H0P0 [extracellular] + pmet_HMR_3970 [cytosol] => Pi [cytosol] + uridine [cytosol]
   Genes: NT5C3A

156. (No4) (HMR_3970No4)
   2.8607e-07 prot_Q8TCD5 [extracellular] + pmet_HMR_3970 [cytosol] => Pi [cytosol] + uridine [cytosol]
   Genes: NT5C

157. (No5) (HMR_3970No5)
   9.6117e-07 prot_P21589 [extracellular] + pmet_HMR_3970 [cytosol] => Pi [cytosol] + uridine [cytosol]
   Genes: NT5E

158. (No6) (HMR_3970No6)
   9.6117e-07 prot_Q969T7 [extracellular] + pmet_HMR_3970 [cytosol] => Pi [cytosol] + uridine [cytosol]
   Genes: NT5C3B

159. (No7) (HMR_3970No7)
   9.6117e-07 prot_Q96P26 [extracellular] + pmet_HMR_3970 [cytosol] => Pi [cytosol] + uridine [cytosol]
   Genes: NT5C1B

160. (No8) (HMR_3970No8)
   2.8607e-07 prot_Q9NPB1 [extracellular] + pmet_HMR_3970 [cytosol] => Pi [cytosol] + uridine [cytosol]
   Genes: NT5M

161. (arm) (arm_HMR_4675)
   ATP + dUDP => pmet_HMR_4675  (mitochondria)
   Genes: NME1-NME2 or NME3 or NME4 or NME5 or NME7 or NME6 or NME1 or NME2

162. (No1) (HMR_4675No1)
   1.0522e-06 prot_Q13232 [extracellular] + pmet_HMR_4675 [mitochondria] => ADP [mitochondria] + dUTP [mitochondria]
   Genes: NME3

163. Ribonucleoside-Diphosphate Reductase (reversible) (RE0456M_REV), EC 1.17.4.1
   dUTP + H2O + mitooxidized thioredoxin => thioredoxin + UTP  (mitochondria)

164. Ribonucleoside-Diphosphate Reductase (RE0456M), EC 1.17.4.1
   thioredoxin + UTP => dUTP + H2O + mitooxidized thioredoxin  (mitochondria)

165. (arm) (arm_HMR_4643)
   dUTP + H2O => pmet_HMR_4643  (mitochondria)
   Genes: ITPA or DUT

166. (No1) (HMR_4643No1)
   4.2735e-07 prot_Q9BY32 [extracellular] + pmet_HMR_4643 [mitochondria] => dUMP [mitochondria] + H+ [mitochondria] + PPi [mitochondria]
   Genes: ITPA

167. (No2) (HMR_4643No2)
   pmet_HMR_4643 [mitochondria] + 3.0292e-05 prot_P33316 [extracellular] => dUMP [mitochondria] + H+ [mitochondria] + PPi [mitochondria]
   Genes: DUT

168. (arm) (arm_HMR_6621)
   dUTP + H2O + oxidized thioredoxin => pmet_HMR_6621  (mitochondria)
   Genes: RRM2B or TXN or RRM1 or RRM2

169. (No1) (HMR_6621No1)
   0.00095785 prot_Q7LG56 [extracellular] + pmet_HMR_6621 [mitochondria] => thioredoxin [mitochondria] + UTP [mitochondria]
   Genes: RRM2B

170. (reversible) (arm) (arm_HMR_6621_REV)
   thioredoxin + UTP => pmet_HMR_6621_REV  (mitochondria)
   Genes: RRM2B or TXN or RRM1 or RRM2

171. (reversible) (No1) (HMR_6621_REVNo1)
   0.00095785 prot_Q7LG56 [extracellular] + pmet_HMR_6621_REV [mitochondria] => dUTP [mitochondria] + H2O [mitochondria] + oxidized thioredoxin [mitochondria]
   Genes: RRM2B

172. (reversible) (No2) (HMR_6621_REVNo2)
   0.00095785 prot_P10599 [extracellular] + pmet_HMR_6621_REV [mitochondria] => dUTP [mitochondria] + H2O [mitochondria] + oxidized thioredoxin [mitochondria]
   Genes: TXN

173. (reversible) (No3) (HMR_6621_REVNo3)
   0.00095785 prot_P23921 [extracellular] + pmet_HMR_6621_REV [mitochondria] => dUTP [mitochondria] + H2O [mitochondria] + oxidized thioredoxin [mitochondria]
   Genes: RRM1

174. (reversible) (No4) (HMR_6621_REVNo4)
   0.00095785 prot_P31350 [extracellular] + pmet_HMR_6621_REV [mitochondria] => dUTP [mitochondria] + H2O [mitochondria] + oxidized thioredoxin [mitochondria]
   Genes: RRM2

175. (No2) (HMR_6621No2)
   0.00095785 prot_P10599 [extracellular] + pmet_HMR_6621 [mitochondria] => thioredoxin [mitochondria] + UTP [mitochondria]
   Genes: TXN

176. (No3) (HMR_6621No3)
   0.00095785 prot_P23921 [extracellular] + pmet_HMR_6621 [mitochondria] => thioredoxin [mitochondria] + UTP [mitochondria]
   Genes: RRM1

177. (No4) (HMR_6621No4)
   0.00095785 prot_P31350 [extracellular] + pmet_HMR_6621 [mitochondria] => thioredoxin [mitochondria] + UTP [mitochondria]
   Genes: RRM2

178. (arm) (arm_HMR_5415)
   dADP + H2O + mitooxidized thioredoxin => pmet_HMR_5415  (mitochondria)
   Genes: RRM2B or TXN or RRM1 or RRM2

179. (No1) (HMR_5415No1)
   0.00095785 prot_Q7LG56 [extracellular] + pmet_HMR_5415 [mitochondria] => ADP [mitochondria] + mitothioredoxin [mitochondria]
   Genes: RRM2B

180. (No2) (HMR_5415No2)
   0.00095785 prot_P10599 [extracellular] + pmet_HMR_5415 [mitochondria] => ADP [mitochondria] + mitothioredoxin [mitochondria]
   Genes: TXN

181. (No3) (HMR_5415No3)
   0.00095785 prot_P23921 [extracellular] + pmet_HMR_5415 [mitochondria] => ADP [mitochondria] + mitothioredoxin [mitochondria]
   Genes: RRM1

182. (No4) (HMR_5415No4)
   0.00095785 prot_P31350 [extracellular] + pmet_HMR_5415 [mitochondria] => ADP [mitochondria] + mitothioredoxin [mitochondria]
   Genes: RRM2

183. (arm) (arm_HMR_5416)
   dGDP + H2O + mitooxidized thioredoxin => pmet_HMR_5416  (mitochondria)
   Genes: RRM2B or TXN or RRM1 or RRM2

184. (No1) (HMR_5416No1)
   0.00095785 prot_Q7LG56 [extracellular] + pmet_HMR_5416 [mitochondria] => GDP [mitochondria] + mitothioredoxin [mitochondria]
   Genes: RRM2B

185. (No2) (HMR_5416No2)
   0.00095785 prot_P10599 [extracellular] + pmet_HMR_5416 [mitochondria] => GDP [mitochondria] + mitothioredoxin [mitochondria]
   Genes: TXN

186. (No3) (HMR_5416No3)
   0.00095785 prot_P23921 [extracellular] + pmet_HMR_5416 [mitochondria] => GDP [mitochondria] + mitothioredoxin [mitochondria]
   Genes: RRM1

187. (No4) (HMR_5416No4)
   0.00095785 prot_P31350 [extracellular] + pmet_HMR_5416 [mitochondria] => GDP [mitochondria] + mitothioredoxin [mitochondria]
   Genes: RRM2

188. (arm) (arm_HMR_5417)
   H+ + mitooxidized thioredoxin + NADPH => pmet_HMR_5417  (mitochondria)
   Genes: TXNRD2 or TXNRD3 or TXNRD1 or ENSG00000283374

189. (No1) (HMR_5417No1)
   8.3417e-06 prot_Q9NNW7 [extracellular] + pmet_HMR_5417 [mitochondria] => mitothioredoxin [mitochondria] + NADP+ [mitochondria]
   Genes: TXNRD2

190. (No2) (HMR_5417No2)
   8.3417e-06 prot_Q86VQ6 [extracellular] + pmet_HMR_5417 [mitochondria] => mitothioredoxin [mitochondria] + NADP+ [mitochondria]
   Genes: TXNRD3

191. (No3) (HMR_5417No3)
   8.3417e-06 prot_Q16881 [extracellular] + pmet_HMR_5417 [mitochondria] => mitothioredoxin [mitochondria] + NADP+ [mitochondria]
   Genes: TXNRD1

192. (No2) (HMR_4675No2)
   1.0522e-06 prot_O00746 [extracellular] + pmet_HMR_4675 [mitochondria] => ADP [mitochondria] + dUTP [mitochondria]
   Genes: NME4

193. (No3) (HMR_4675No3)
   1.0522e-06 prot_P56597 [extracellular] + pmet_HMR_4675 [mitochondria] => ADP [mitochondria] + dUTP [mitochondria]
   Genes: NME5

194. (No4) (HMR_4675No4)
   1.0522e-06 prot_Q9Y5B8 [extracellular] + pmet_HMR_4675 [mitochondria] => ADP [mitochondria] + dUTP [mitochondria]
   Genes: NME7

195. (No5) (HMR_4675No5)
   1.0522e-06 prot_O75414 [extracellular] + pmet_HMR_4675 [mitochondria] => ADP [mitochondria] + dUTP [mitochondria]
   Genes: NME6

196. (No6) (HMR_4675No6)
   1.0522e-06 prot_P15531 [extracellular] + pmet_HMR_4675 [mitochondria] => ADP [mitochondria] + dUTP [mitochondria]
   Genes: NME1

197. (No7) (HMR_4675No7)
   1.0522e-06 prot_P22392 [extracellular] + pmet_HMR_4675 [mitochondria] => ADP [mitochondria] + dUTP [mitochondria]
   Genes: NME2

198. (arm) (arm_HMR_3931)
   H+ + NADPH + oxidized thioredoxin => pmet_HMR_3931  (cytosol)
   Genes: TXNRD2 or TXNRD3 or TXNRD1 or ENSG00000283374

199. (No1) (HMR_3931No1)
   pmet_HMR_3931 [cytosol] + 8.3417e-06 prot_Q9NNW7 [extracellular] => NADP+ [cytosol] + thioredoxin [cytosol]
   Genes: TXNRD2

200. (No2) (HMR_3931No2)
   pmet_HMR_3931 [cytosol] + 8.3417e-06 prot_Q86VQ6 [extracellular] => NADP+ [cytosol] + thioredoxin [cytosol]
   Genes: TXNRD3

201. (No3) (HMR_3931No3)
   pmet_HMR_3931 [cytosol] + 8.3417e-06 prot_Q16881 [extracellular] => NADP+ [cytosol] + thioredoxin [cytosol]
   Genes: TXNRD1

202. (No1) (HMR_4008No1)
   ADP [cytosol] + UDP [cytosol] + 1.4775e-06 prot_P30085 [extracellular] => ATP [cytosol] + UMP [cytosol]
   Genes: CMPK1

203. (No1) (HMR_4034No1)
   2 ATP [cytosol] + glutamine [cytosol] + H2O [cytosol] + HCO3- [cytosol] + 2.2222e-07 prot_P27708 [extracellular] => 2 ADP [cytosol] + carbamoyl-phosphate [cytosol] + glutamate [cytosol] + 2 H+ [cytosol] + Pi [cytosol]
   Genes: CAD

204. (reversible) (No1) (HMR_4050_REVNo1)
   aspartate [cytosol] + carbamoyl-phosphate [cytosol] + 1.0443e-07 prot_P27708 [extracellular] => H+ [cytosol] + N-carbamoyl-L-aspartate [cytosol] + Pi [cytosol]
   Genes: CAD

205. (No1) (HMR_4050No1)
   H+ [cytosol] + N-carbamoyl-L-aspartate [cytosol] + Pi [cytosol] + 0.00011201 prot_P27708 [extracellular] => aspartate [cytosol] + carbamoyl-phosphate [cytosol]
   Genes: CAD

206. (reversible) (No1) (HMR_4608_REVNo1)
   H+ [cytosol] + N-carbamoyl-L-aspartate [cytosol] + 0.00011201 prot_P27708 [extracellular] => (S)-dihydroorotate [cytosol] + H2O [cytosol]
   Genes: CAD